A KEGG organism pathway
Organism: Klebsiella pneumoniae subsp. pneumoniae KPNIH29 (Prokaryotes > Bacteria > Enterobacteria > Klebsiella)
The steps and any description are KEGG's general ones. This genome's genes are matched to them by orthology.
Only part of this genome's gene assignments is listed here.

Genes
- KPNIH29_10810: hypothetical protein [K01142; EC 3.1.11.2]
- KPNIH29_18270: endonuclease IV [K01151; EC 3.1.21.2]
- KPNIH29_25085: 3-methyladenine DNA glycosylase [K01246; EC 3.2.2.20]
- KPNIH29_17885: 3-methyladenine DNA glycosylase [K01247; EC 3.2.2.21]
- ligA (KPNIH29_19135): NAD-dependent DNA ligase LigA [K01972; EC 6.5.1.2]
- ligB (KPNIH29_25550): NAD-dependent DNA ligase LigB [K01972; EC 6.5.1.2]
- KPNIH29_00125: DNA polymerase I [K02335; EC 2.7.7.7]
- KPNIH29_22470: adenine glycosylase [K03575; EC 3.2.2.31]
- KPNIH29_19895: uracil-DNA glycosylase [K03648; EC 3.2.2.27]
- KPNIH29_22880: formamidopyrimidine-DNA glycosylase [K03649; EC 3.2.2.28]
- KPNIH29_08000: endonuclease VIII [K05522; EC 3.2.2.-, 4.2.99.18]
- KPNIH29_25430: formamidopyrimidine-DNA glycosylase [K10563; EC 3.2.2.23, 4.2.99.18]
- KPNIH29_14770: endonuclease III [K10773; EC 3.2.2.-, 4.2.99.18]

The pathway described above: Base excision repair - Klebsiella pneumoniae subsp. pneumoniae KPNIH29
KEGG pathway kpv03410
Class: Genetic Information Processing > Replication and repair
